Cardiolipin Biosynthesis CL(15:0/i-15:0/17:0/19:0) (PW306543)

Organism: Mus musculus
Category: Metabolic
Propagated by homology from PW224572

Summary:
Cardiolipin (CL) is an important component of the inner mitochondrial membrane where it constitutes about 20% of the total lipid composition. It is essential for the optimal function of numerous enzymes that are involved in mitochondrial energy metabolism (Wikipedia). Cardiolipin biosynthesis occurs mainly in the mitochondria, but there also exists an alternative synthesis route for CDP-diacylglycerol that takes place in the endoplasmic reticulum. This second route may supplement this pathway. All membrane-localized enzymes are coloured dark green in the image. First, dihydroxyacetone phosphate (or glycerone phosphate) from glycolysis is used by the cytosolic enzyme glycerol-3-phosphate dehydrogenase [NAD(+)] to synthesize sn-glycerol 3-phosphate. Second, the mitochondrial outer membrane enzyme glycerol-3-phosphate acyltransferase esterifies an acyl-group to the sn-1 position of sn-glycerol 3-phosphate to form 1-acyl-sn-glycerol 3-phosphate (lysophosphatidic acid or LPA). Third, the enzyme 1-acyl-sn-glycerol-3-phosphate acyltransferase converts LPA into phosphatidic acid (PA or 1,2-diacyl-sn-glycerol 3-phosphate) by esterifying an acyl-group to the sn-2 position of the glycerol backbone. PA is then transferred to the inner mitochondrial membrane to continue cardiolipin synthesis. Fourth, magnesium-dependent phosphatidate cytidylyltransferase catalyzes the conversion of PA into CDP-diacylglycerol. Fifth, CDP-diacylglycerol--glycerol-3-phosphate 3-phosphatidyltransferase synthesizes phosphatidylglycerophosphate (PGP). Sixth, phosphatidylglycerophosphatase and protein-tyrosine phosphatase dephosphorylates PGP to form phosphatidylglycerol (PG). Last, cardiolipin synthase catalyzes the synthesis of cardiolipin by transferring a phosphatidyl group from a second CDP-diacylglycerol to PG. It requires a divalent metal cation cofactor.

Reactions among these elements:
1. Dihydroxyacetone phosphate + NADH => Glycerol 3-phosphate + NAD; catalyst: Glycerol-3-phosphate dehydrogenase [NAD(+)], cytoplasmic (Gpd1)
2. CDP-DG(15:0/15:0) + Glycerol 3-phosphate => PGP(15:0/15:0) + Cytidine monophosphate; catalyst: CDP-diacylglycerol--glycerol-3-phosphate 3-phosphatidyltransferase, mitochondrial

Proteins:
Glycerol-3-phosphate dehydrogenase [NAD(+)], cytoplasmic (Gpd1, P13707); Glycerol-3-phosphate dehydrogenase [NAD(+)], cytoplasmic (Gpd1, Q5DTS5); 1-Acyl-sn-glycerol-3-phosphate acyltransferase epsilon (Agpat5, Q9D1E8); 1-acyl-sn-glycerol-3-phosphate acyltransferase epsilon (Agpat5, Q8CGN6); Phosphatidate cytidylyltransferase 2 (Cds2, Q99L43); Phosphatidate cytidylyltransferase 2 (Cds2, Q6NSU1); CDP-diacylglycerol--glycerol-3-phosphate 3-phosphatidyltransferase, mitochondrial (Pgs1, Q8BHF7); CDP-diacylglycerol--glycerol-3-phosphate 3-phosphatidyltransferase, mitochondrial (Pgs1, Q8R4R7); Phosphatidylglycerophosphatase and protein-tyrosine phosphatase 1 (Ptpmt1, Q66GT5); Phosphatidylglycerophosphatase and protein-tyrosine phosphatase 1 (Ptpmt1, Q9D622); Glycerol-3-phosphate acyltransferase; Cardiolipin synthase

Genes in the diagram:
Gpam, Crls1

Metabolites:
CDP-DG(15:0/15:0); Coenzyme A; Cytidine monophosphate; Cytidine triphosphate; Dihydroxyacetone phosphate; Glycerol 3-phosphate; Hydrogen Ion; LysoPA(15:0/0:0); NAD; NADH; Oleoyl-CoA; PA(15:0/15:0); PG(16:0/16:0); PGP(15:0/15:0); Phosphate; Pyrophosphate; Tetradecanoyl-CoA ; Water